One subsystem of C_bolteae (behzadk/ParaGEM), a genome-scale metabolic model of an organism or community that the file does not name: 124 reactions and 110 genes.
The model file names no subsystems; reactions are grouped by the subsystem or pathway that their identifiers have in BiGG, VMH, KEGG or MetaCyc, so a group may be only a fragment of its pathway.

reaction | equation | compartment | EC | gene rule | PMID
1,2 diacylglycerol transport via flipping (periplasm to cytoplasm, n-C12:0) | 1,2-Diacyl-sn-glycerol (didodecanoyl, n-C12:0) [periplasm] => 1,2-Diacyl-sn-glycerol (didodecanoyl, n-C12:0) [cytosol] | several | - | - | -
1,2 diacylglycerol transport via flipping (periplasm to cytoplasm, n-C14:1) | 1,2-Diacyl-sn-glycerol (ditetradec-7-enoyl, n-C14:1) [periplasm] => 1,2-Diacyl-sn-glycerol (ditetradec-7-enoyl, n-C14:1) [cytosol] | several | - | - | -
1,2 diacylglycerol transport via flipping (periplasm to cytoplasm, n-C18:1) | 1,2-Diacyl-sn-glycerol (dioctadec-11-enoyl, n-C18:1) [periplasm] => 1,2-Diacyl-sn-glycerol (dioctadec-11-enoyl, n-C18:1) [cytosol] | several | - | - | -
2-Acyl-sn-glycero-3-phosphoethanolamine (n-C14:1) transporter via facilitated diffusion (periplasm) | 2-Acyl-sn-glycero-3-phosphoethanolamine (n-C14:1) [periplasm] => 2-Acyl-sn-glycero-3-phosphoethanolamine (n-C14:1) [cytosol] | several | - | - | -
2-Acyl-sn-glycero-3-phosphoethanolamine (n-C16:1) transporter via facilitated diffusion (periplasm) | 2-Acyl-sn-glycero-3-phosphoethanolamine (n-C16:1) [periplasm] => 2-Acyl-sn-glycero-3-phosphoethanolamine (n-C16:1) [cytosol] | several | - | - | -
Na+/Isovalerate symport (periplasm) | Sodium [periplasm] + 3-Methylbutanoic acid [periplasm] => Sodium [cytosol] + 3-Methylbutanoic acid [cytosol] | several | - | - | -
3OXOADPt LPAREN pp RPAREN | H+ [periplasm] + 3-Oxoadipate [periplasm] <=> H+ [cytosol] + 3-Oxoadipate [cytosol] | several | - | - | -
4-hydroxybenzoaldehyde transport in via proton symport  (periplasm) | H+ [periplasm] + 4-Hydroxybenzaldehyde [periplasm] => H+ [cytosol] + 4-Hydroxybenzaldehyde [cytosol] | several | - | - | -
4 hydroxyphenylacetate transport in via proton symport periplasm | H+ [periplasm] + 4-Hydroxyphenylacetate [periplasm] => H+ [cytosol] + 4-Hydroxyphenylacetate [cytosol] | several | - | EDP14373_1 | -
5-Dehydro-D-gluconate transport via proton symport, reversible (periplasm) | 5-Dehydro-D-gluconate [periplasm] + H+ [periplasm] <=> 5-Dehydro-D-gluconate [cytosol] + H+ [cytosol] | several | - | EDP15893_1 | -
N-acetylneuraminate proton symport (periplasm) | N-Acetylneuraminate [periplasm] + H+ [periplasm] => N-Acetylneuraminate [cytosol] + H+ [cytosol] | several | - | EDP18213_1 | -
Acetate reversible transport via proton symport (periplasm) | Acetate [periplasm] + H+ [periplasm] <=> Acetate [cytosol] + H+ [cytosol] | several | - | EDP13515_1 | -
Adenine transport via proton symport (reversible) (periplasm) | Adenine [periplasm] + H+ [periplasm] <=> Adenine [cytosol] + H+ [cytosol] | several | - | EDP16600_1 or EDP18488_1 | -
L-alanine transport via ABC system (periplasm) | ATP [cytosol] + H2O [cytosol] + L-Alanine [periplasm] => ADP [cytosol] + L-Alanine [cytosol] + H+ [cytosol] + Phosphate [cytosol] | several | - | EDP12941_1 and EDP12998_1 and EDP12999_1 and EDP13001_1 and EDP15848_1 | -
D-alanyl-D-alanine (DalaDala) transport via ABC system (periplasm) | ATP [cytosol] + H2O [cytosol] + D-Alanyl-D-alanine [periplasm] => ADP [cytosol] + D-Alanyl-D-alanine [cytosol] + H+ [cytosol] + Phosphate [cytosol] | several | - | (EDP12441_1 and EDP13336_1 and EDP14449_1 and EDP14450_1 and EDP18527_1) or (EDP13335_1 and EDP13336_1 and EDP14449_1 and EDP14450_1 and EDP18527_1) or (EDP13335_1 and EDP13336_1 and EDP14449_1 and EDP14450_1 and EDP19294_1) or (EDP14421_1 and EDP14423_1 and EDP18712_1 and EDP18767_1 and EDP18844_1) or (EDP14421_1 and EDP18708_1 and EDP18712_1 and EDP18767_1 and EDP18844_1) or (EDP14421_1 and EDP18712_1 and EDP18767_1 and EDP18844_1 and EDP19298_1) | -
L-alanine transport in via sodium symport (periplasm) | L-Alanine [periplasm] + Sodium [periplasm] => L-Alanine [cytosol] + Sodium [cytosol] | several | - | EDP13304_1 or EDP14998_1 or EDP17418_1 | -
L-arginine transport via ABC system (periplasm) | ATP [cytosol] + H2O [cytosol] + L-Arginine [periplasm] => ADP [cytosol] + L-Arginine [cytosol] + H+ [cytosol] + Phosphate [cytosol] | several | 3.6.3.21 | EDP16833_1 and EDP18691_1 | -
Arsenite transporter via sodium antiport (periplasm) | Arsenite [cytosol] + Sodium [periplasm] => Sodium [cytosol] + Arsenite [periplasm] | several | - | - | -
Arsenate reversible transport via symport (periplasm) | H+ [periplasm] + Arsenate [periplasm] <=> Arsenate [cytosol] + H+ [cytosol] | several | - | EDP19533_1 | -
Aspartate transport via proton symport (2 H) (periplasm) | L-Aspartate [periplasm] + 2 H+ [periplasm] => L-Aspartate [cytosol] + 2 H+ [cytosol] | several | - | EDP13515_1 | -
L-asparate transport via proton symport (3 H) (periplasm) | L-Aspartate [periplasm] + 3 H+ [periplasm] => L-Aspartate [cytosol] + 3 H+ [cytosol] | several | - | EDP19408_1 | -
L-aspartate transport in via proton symport (periplasm) | L-Aspartate [periplasm] + H+ [periplasm] => L-Aspartate [cytosol] + H+ [cytosol] | several | - | EDP12703_1 | -
Butyrate transport via proton symport, reversible (periplasm) | Butyrate (n-C4:0) [periplasm] + H+ [periplasm] <=> Butyrate (n-C4:0) [cytosol] + H+ [cytosol] | several | - | - | -
Benzyl alcohol transport in via proton symport (periplasm) | H+ [periplasm] + Benzyl alcohol [periplasm] => H+ [cytosol] + Benzyl alcohol [cytosol] | several | - | - | -
Benzoate transport in via proton symport (periplasm) | H+ [periplasm] + Benzoate [periplasm] => H+ [cytosol] + Benzoate [cytosol] | several | - | EDP13515_1 | -
Cellobiose transport via PEPPyr PTS | Phosphoenolpyruvate [cytosol] + Cellobiose [extracellular space] => Pyruvate [cytosol] + 6pgg c [cytosol] | several | - | (EDP15064_1 and EDP15114_1 and EDP15570_1) or (EDP12516_1 and EDP15064_1 and EDP15114_1 and EDP15568_1 and EDP15570_1) | -
L-Cysteinylglycine (Cys-Gly) transport via ABC system (periplasm) | ATP [cytosol] + H2O [cytosol] + Cys-Gly [periplasm] => ADP [cytosol] + Cys-Gly [cytosol] + H+ [cytosol] + Phosphate [cytosol] | several | - | (EDP14421_1 and EDP14423_1 and EDP18712_1 and EDP18767_1 and EDP18844_1) or (EDP14421_1 and EDP18708_1 and EDP18712_1 and EDP18767_1 and EDP18844_1) or (EDP14421_1 and EDP18712_1 and EDP18767_1 and EDP18844_1 and EDP19298_1) | -
Choline transport via proton symport (periplasm) | Choline [periplasm] + H+ [periplasm] => Choline [cytosol] + H+ [cytosol] | several | - | EDP17894_1 | -
CO2 transporter via diffusion (periplasm) | CO2 [periplasm] <=> CO2 [cytosol] | several | - | none (spontaneous) | -
Copper transport via ABC system (periplasm) | ATP [cytosol] + H2O [cytosol] + Cu2+ [periplasm] => ADP [cytosol] + Cu2+ [cytosol] + H+ [cytosol] + Phosphate [cytosol] | several | 3.6.3.4 | EDP13434_1 and EDP13435_1 and EDP13436_1 | -
D-arabinose transport via proton antiport (periplasm) | H+ [periplasm] + D Arabinose [cytosol] => H+ [cytosol] + D Arabinose [periplasm] | several | - | EDP17659_1 | -
2-dehydro-3-deoxy-D-gluconate transport via proton symport, reversible (periplasm) | 2-Dehydro-3-deoxy-D-gluconate [periplasm] + H+ [periplasm] <=> 2-Dehydro-3-deoxy-D-gluconate [cytosol] + H+ [cytosol] | several | - | EDP12717_1 | -
Ethanol reversible transport via diffusion (periplasm) | Ethanol [periplasm] <=> Ethanol [cytosol] | several | - | none (spontaneous) | -
Iron (II) transport via ABC system (GTP) (periplasm) | GTP [cytosol] + H2O [cytosol] + Fe2+ [periplasm] => Fe2+ [cytosol] + GDP [cytosol] + H+ [cytosol] + Phosphate [cytosol] | several | - | EDP19546_1 | -
Iron (III) transport via ABC system (GTP) (periplasm) | GTP [cytosol] + H2O [cytosol] + Fe3+ [periplasm] => Fe3+ [cytosol] + GDP [cytosol] + H+ [cytosol] + Phosphate [cytosol] | several | - | EDP19546_1 | -
Enterochelin transport2 via ABC system periplasm | ATP [cytosol] + Enterochelin [cytosol] + H2O [cytosol] => ADP [cytosol] + H+ [cytosol] + Phosphate [cytosol] + Enterochelin [periplasm] | several | - | EDP18604_1 | -
Fumarate transport via proton symport (3 H) (periplasm) | Fumarate [periplasm] + 3 H+ [periplasm] => Fumarate [cytosol] + 3 H+ [cytosol] | several | - | EDP19408_1 | -
Succinate:fumarate antiporter (periplasm) | Succinate [cytosol] + Fumarate [periplasm] <=> Fumarate [cytosol] + Succinate [periplasm] | several | - | EDP19408_1 | -
Succinate transport via proton symport (2 H) (periplasm) | 2 H+ [periplasm] + Succinate [periplasm] => 2 H+ [cytosol] + Succinate [cytosol] | several | - | EDP13515_1 | -
Succintate transport via proton symport (3 H) (periplasm) | 3 H+ [periplasm] + Succinate [periplasm] => 3 H+ [cytosol] + Succinate [cytosol] | several | - | EDP19408_1 | -
D-galactose transport via ABC system (periplasm) | ATP [cytosol] + H2O [cytosol] + D-Galactose [periplasm] => ADP [cytosol] + D-Galactose [cytosol] + H+ [cytosol] + Phosphate [cytosol] | several | 3.6.3.17 | (EDP14230_1 and EDP14231_1 and EDP14800_1) or (EDP16803_1 and EDP16804_1 and EDP16805_1) or (EDP16803_1 and EDP16804_1 and EDP18396_1) or (EDP16803_1 and EDP17235_1 and EDP18396_1) or (EDP13026_1 and EDP14228_1 and EDP14229_1 and EDP14231_1) or (EDP14228_1 and EDP14229_1 and EDP14230_1 and EDP14231_1) | -
D-galacturonate transport via proton symport, reversible (periplasm) | D-Galacturonate [periplasm] + H+ [periplasm] <=> D-Galacturonate [cytosol] + H+ [cytosol] | several | - | EDP15980_1 | -
D-glucose transport via ABC system (periplasm) | ATP [cytosol] + H2O [cytosol] + D-Glucose [periplasm] => ADP [cytosol] + D-Glucose [cytosol] + H+ [cytosol] + Phosphate [cytosol] | several | 3.6.3.17 | (EDP16803_1 and EDP16804_1 and EDP16805_1) or (EDP16803_1 and EDP16804_1 and EDP18396_1) or (EDP16803_1 and EDP17235_1 and EDP18396_1) | -
D-gluconate transport via proton symport, reversible (periplasm) | D-Gluconate [periplasm] + H+ [periplasm] <=> D-Gluconate [cytosol] + H+ [cytosol] | several | - | EDP13299_1 or EDP14523_1 or EDP15893_1 or EDP19155_1 | -
D-glucuronate transport via proton symport, reversible (periplasm) | D-Glucuronate [periplasm] + H+ [periplasm] <=> D-Glucuronate [cytosol] + H+ [cytosol] | several | - | EDP15980_1 | -
L-glutamate transport via proton symport, reversible (periplasm) | L-Glutamate [periplasm] + H+ [periplasm] <=> L-Glutamate [cytosol] + H+ [cytosol] | several | - | EDP12703_1 | -
Glycerol-3-phosphate : phosphate antiporter (periplasm) | Phosphate [cytosol] + Glycerol 3-phosphate [periplasm] => Glycerol 3-phosphate [cytosol] + Phosphate [periplasm] | several | - | - | -
Glycerol transport via channel (periplasm) | Glycerol [cytosol] <=> Glycerol [periplasm] | several | - | none (spontaneous) | -
Glycine transport in via sodium symport (periplasm) | Glycine [periplasm] + Sodium [periplasm] => Glycine [cytosol] + Sodium [cytosol] | several | - | EDP13304_1 or EDP14998_1 or EDP17418_1 | -
Guanine transport in via proton symport (periplasm) | Guanine [periplasm] + H+ [periplasm] => Guanine [cytosol] + H+ [cytosol] | several | - | EDP16600_1 | -
H2O transport via diffusion (periplasm) | H2O [periplasm] <=> H2O [cytosol] | several | - | none (spontaneous) | -
Hydrogen transport diffusion (periplasm) | H2 [periplasm] <=> H2 [cytosol] | several | - | none (spontaneous) | -
L-histidine transport via ABC system (periplasm) | ATP [cytosol] + H2O [cytosol] + L-Histidine [periplasm] => ADP [cytosol] + H+ [cytosol] + L-Histidine [cytosol] + Phosphate [cytosol] | several | 3.6.3.21 | EDP16833_1 and EDP18691_1 | -
Hypoxanthine transport in via proton symport (periplasm) | H+ [periplasm] + Hypoxanthine [periplasm] => H+ [cytosol] + Hypoxanthine [cytosol] | several | - | EDP16600_1 | -
L-idonate transport via proton symport, reversible (periplasm) | H+ [periplasm] + L-Idonate [periplasm] <=> H+ [cytosol] + L-Idonate [cytosol] | several | 3.6.3 | EDP15893_1 | -
L-isoleucine transport via ABC system (periplasm) | ATP [cytosol] + H2O [cytosol] + L-Isoleucine [periplasm] => ADP [cytosol] + H+ [cytosol] + L-Isoleucine [cytosol] + Phosphate [cytosol] | several | - | (EDP12939_1 and EDP12942_1 and EDP12943_1 and EDP12999_1 and EDP13000_1) or (EDP12939_1 and EDP13002_1 and EDP15845_1 and EDP15846_1 and EDP17152_1) or (EDP12941_1 and EDP12998_1 and EDP12999_1 and EDP13001_1 and EDP15848_1) | -
L-leucine transport via ABC system (periplasm) | ATP [cytosol] + H2O [cytosol] + L-Leucine [periplasm] => ADP [cytosol] + H+ [cytosol] + L-Leucine [cytosol] + Phosphate [cytosol] | several | - | (EDP12939_1 and EDP12942_1 and EDP12943_1 and EDP12999_1 and EDP13000_1) or (EDP12939_1 and EDP13002_1 and EDP15845_1 and EDP15846_1 and EDP17152_1) or (EDP12941_1 and EDP12998_1 and EDP12999_1 and EDP13001_1 and EDP15848_1) | -
Lipoate transport via proton symport (periplasm) | H+ [periplasm] + Lipoate [periplasm] => H+ [cytosol] + Lipoate [cytosol] | several | - | - | -
L-lysine transport via ABC system (periplasm) | ATP [cytosol] + H2O [cytosol] + L-Lysine [periplasm] => ADP [cytosol] + H+ [cytosol] + L-Lysine [cytosol] + Phosphate [cytosol] | several | 3.6.3.21 | EDP16833_1 and EDP18691_1 | -
L-Lyxose transport via proton symport (periplasm) | H+ [periplasm] + L-Lyxose [periplasm] => H+ [cytosol] + L-Lyxose [cytosol] | several | - | - | -
D-Malate transport via proton symport (2 H) (periplasm) | 2 H+ [periplasm] + D-Malate [periplasm] => 2 H+ [cytosol] + D-Malate [cytosol] | several | - | EDP13515_1 | -
Malate transport via proton symport (2 H) (periplasm) | 2 H+ [periplasm] + L-Malate [periplasm] => 2 H+ [cytosol] + L-Malate [cytosol] | several | - | EDP13515_1 | -
Malate transport via proton symport (3 H) (periplasm) | 3 H+ [periplasm] + L-Malate [periplasm] => 3 H+ [cytosol] + L-Malate [cytosol] | several | - | EDP19408_1 | -
Melibiose transport in via symport (periplasm) | H+ [periplasm] + Melibiose [periplasm] => H+ [cytosol] + Melibiose [cytosol] | several | - | - | -
Methanol reversible transport via diffusion (periplasm) | Methanol [periplasm] <=> Methanol [cytosol] | several | - | none (spontaneous) | -
L-methionine transport via ABC system (periplasm) | ATP [cytosol] + H2O [cytosol] + L-Methionine [periplasm] => ADP [cytosol] + H+ [cytosol] + L-Methionine [cytosol] + Phosphate [cytosol] | several | - | (EDP19099_1 and EDP19100_1) or (EDP19098_1 and EDP19099_1 and EDP19100_1) | -
L-methionine S-oxide transport via ABC system (periplasm) | ATP [cytosol] + H2O [cytosol] + L-Methionine Sulfoxide [periplasm] => ADP [cytosol] + H+ [cytosol] + L-Methionine Sulfoxide [cytosol] + Phosphate [cytosol] | several | - | - | -
L-methionine R-oxide transport via ABC system (periplasm) | ATP [cytosol] + H2O [cytosol] + L-methionine-R-sulfoxide [periplasm] => ADP [cytosol] + H+ [cytosol] + L-methionine-R-sulfoxide [cytosol] + Phosphate [cytosol] | several | - | - | -
Nitrate transport in via proton symport (periplasm) | H+ [periplasm] + Nitrate [periplasm] => H+ [cytosol] + Nitrate [cytosol] | several | - | - | -
Phosphatidate transport via ABC system (n-C12:0, periplasm) | ATP [cytosol] + H2O [cytosol] + 1,2-didodecanoyl-sn-glycerol 3-phosphate [cytosol] => ADP [cytosol] + H+ [cytosol] + Phosphate [cytosol] + 1,2-didodecanoyl-sn-glycerol 3-phosphate [periplasm] | several | - | EDP12547_1 or EDP19079_1 or EDP19191_1 | -
Phosphatidate transport via ABC system (n-C14:0, periplasm) | ATP [cytosol] + H2O [cytosol] + 1,2-ditetradecanoyl-sn-glycerol 3-phosphate [cytosol] => ADP [cytosol] + H+ [cytosol] + Phosphate [cytosol] + 1,2-ditetradecanoyl-sn-glycerol 3-phosphate [periplasm] | several | - | EDP12547_1 or EDP19079_1 or EDP19191_1 | -
Phosphatidate transport via ABC system (n-C14:1, periplasm) | ATP [cytosol] + H2O [cytosol] + 1,2-ditetradec-7-enoyl-sn-glycerol 3-phosphate [cytosol] => ADP [cytosol] + H+ [cytosol] + Phosphate [cytosol] + 1,2-ditetradec-7-enoyl-sn-glycerol 3-phosphate [periplasm] | several | - | EDP12547_1 or EDP19079_1 or EDP19191_1 | -
Phosphatidate transport via ABC system (n-C16:0, periplasm) | ATP [cytosol] + H2O [cytosol] + 1,2-dihexadecanoyl-sn-glycerol 3-phosphate [cytosol] => ADP [cytosol] + H+ [cytosol] + Phosphate [cytosol] + 1,2-dihexadecanoyl-sn-glycerol 3-phosphate [periplasm] | several | - | EDP12547_1 or EDP19079_1 or EDP19191_1 | -
Phosphatidate transport via ABC system (n-C16:1, periplasm) | ATP [cytosol] + H2O [cytosol] + 1,2-dihexadec-9-enoyl-sn-glycerol 3-phosphate [cytosol] => ADP [cytosol] + H+ [cytosol] + Phosphate [cytosol] + 1,2-dihexadec-9-enoyl-sn-glycerol 3-phosphate [periplasm] | several | - | EDP12547_1 or EDP19079_1 or EDP19191_1 | -
Phosphatidate transport via ABC system (n-C18:0, periplasm) | ATP [cytosol] + H2O [cytosol] + 1,2-dioctadecanoyl-sn-glycerol 3-phosphate [cytosol] => ADP [cytosol] + H+ [cytosol] + Phosphate [cytosol] + 1,2-dioctadecanoyl-sn-glycerol 3-phosphate [periplasm] | several | - | EDP12547_1 or EDP19079_1 or EDP19191_1 | -
Phosphatidate transport via ABC system (n-C18:1, periplasm) | ATP [cytosol] + H2O [cytosol] + 1,2-dioctadec-11-enoyl-sn-glycerol 3-phosphate [cytosol] => ADP [cytosol] + H+ [cytosol] + Phosphate [cytosol] + 1,2-dioctadec-11-enoyl-sn-glycerol 3-phosphate [periplasm] | several | - | EDP12547_1 or EDP19079_1 or EDP19191_1 | -
Phenylacetic acid transport via sodium symport MSF | Sodium [periplasm] + Phenylacetic acid [periplasm] <=> Sodium [cytosol] + Phenylacetic acid [cytosol] | several | - | - | -
Phosphatidylethanolamine transport via ABC system (n-C12:0, periplasm) | ATP [cytosol] + H2O [cytosol] + Phosphatidylethanolamine (didodecanoyl, n-C12:0) [cytosol] => ADP [cytosol] + H+ [cytosol] + Phosphate [cytosol] + Phosphatidylethanolamine (didodecanoyl, n-C12:0) [periplasm] | several | - | EDP12547_1 or EDP14677_1 or EDP19079_1 or EDP19191_1 | -
Phosphatidylethanolamine transport via ABC system (n-C14:0, periplasm) | ATP [cytosol] + H2O [cytosol] + Phosphatidylethanolamine (ditetradecanoyl, n-C14:0) [cytosol] => ADP [cytosol] + H+ [cytosol] + Phosphate [cytosol] + Phosphatidylethanolamine (ditetradecanoyl, n-C14:0) [periplasm] | several | - | EDP12547_1 or EDP19079_1 or EDP19191_1 | -
Phosphatidylethanolamine transport via ABC system (n-C14:1, periplasm) | ATP [cytosol] + H2O [cytosol] + Phosphatidylethanolamine (ditetradec-7-enoyl, n-C14:1) [cytosol] => ADP [cytosol] + H+ [cytosol] + Phosphate [cytosol] + Phosphatidylethanolamine (ditetradec-7-enoyl, n-C14:1) [periplasm] | several | - | EDP12547_1 or EDP19079_1 or EDP19191_1 | -
Phosphatidylethanolamine transport via ABC system (n-C16:0, periplasm) | ATP [cytosol] + H2O [cytosol] + Phosphatidylethanolamine (dihexadecanoyl, n-C16:0) [cytosol] => ADP [cytosol] + H+ [cytosol] + Phosphate [cytosol] + Phosphatidylethanolamine (dihexadecanoyl, n-C16:0) [periplasm] | several | - | EDP12547_1 or EDP14677_1 or EDP19079_1 or EDP19191_1 | -
Phosphatidylethanolamine transport via ABC system (n-C16:1, periplasm) | ATP [cytosol] + H2O [cytosol] + Phosphatidylethanolamine (dihexadec-9enoyl, n-C16:1) [cytosol] => ADP [cytosol] + H+ [cytosol] + Phosphate [cytosol] + Phosphatidylethanolamine (dihexadec-9enoyl, n-C16:1) [periplasm] | several | - | EDP12547_1 or EDP14677_1 or EDP19079_1 or EDP19191_1 | -
Phosphatidylethanolamine transport via ABC system (n-C18:0, periplasm) | ATP [cytosol] + H2O [cytosol] + Phosphatidylethanolamine (dioctadecanoyl, n-C18:0) [cytosol] => ADP [cytosol] + H+ [cytosol] + Phosphate [cytosol] + Phosphatidylethanolamine (dioctadecanoyl, n-C18:0) [periplasm] | several | - | EDP12547_1 or EDP14677_1 or EDP19079_1 or EDP19191_1 | -
Phosphatidylethanolamine transport via ABC system (n-C18:1, periplasm) | ATP [cytosol] + H2O [cytosol] + Phosphatidylethanolamine (dioctadec-11-enoyl, n-C18:1) [cytosol] => ADP [cytosol] + H+ [cytosol] + Phosphate [cytosol] + Phosphatidylethanolamine (dioctadec-11-enoyl, n-C18:1) [periplasm] | several | - | EDP12547_1 or EDP14677_1 or EDP19079_1 or EDP19191_1 | -
Phosphatidylglycerol transport via ABC system (n-C12:0, periplasm) | ATP [cytosol] + H2O [cytosol] + Phosphatidylglycerol (didodecanoyl, n-C12:0) [cytosol] => ADP [cytosol] + H+ [cytosol] + Phosphate [cytosol] + Phosphatidylglycerol (didodecanoyl, n-C12:0) [periplasm] | several | - | EDP12547_1 or EDP19079_1 or EDP19191_1 | -
Phosphatidylglycerol transport via ABC system (n-C14:0, periplasm) | ATP [cytosol] + H2O [cytosol] + Phosphatidylglycerol (ditetradecanoyl, n-C14:0) [cytosol] => ADP [cytosol] + H+ [cytosol] + Phosphate [cytosol] + Phosphatidylglycerol (ditetradecanoyl, n-C14:0) [periplasm] | several | - | EDP12547_1 or EDP19079_1 or EDP19191_1 | -
Phosphatidylglycerol transport via ABC system (n-C14:1, periplasm) | ATP [cytosol] + H2O [cytosol] + Phosphatidylglycerol (ditetradec-7-enoyl, n-C14:1) [cytosol] => ADP [cytosol] + H+ [cytosol] + Phosphate [cytosol] + Phosphatidylglycerol (ditetradec-7-enoyl, n-C14:1) [periplasm] | several | - | EDP12547_1 or EDP19079_1 or EDP19191_1 | -
Phosphatidylglycerol transport via ABC system (n-C16:0, periplasm) | ATP [cytosol] + H2O [cytosol] + Phosphatidylglycerol (dihexadecanoyl, n-C16:0) [cytosol] => ADP [cytosol] + H+ [cytosol] + Phosphate [cytosol] + Phosphatidylglycerol (dihexadecanoyl, n-C16:0) [periplasm] | several | - | EDP12547_1 or EDP19079_1 or EDP19191_1 | -
Phosphatidylglycerol transport via ABC system (n-C16:1, periplasm) | ATP [cytosol] + H2O [cytosol] + Phosphatidylglycerol (dihexadec-9-enoyl, n-C16:1) [cytosol] => ADP [cytosol] + H+ [cytosol] + Phosphate [cytosol] + Phosphatidylglycerol (dihexadec-9-enoyl, n-C16:1) [periplasm] | several | - | EDP12547_1 or EDP19079_1 or EDP19191_1 | -
Phosphatidylglycerol transport via ABC system (n-C18:0, periplasm) | ATP [cytosol] + H2O [cytosol] + Phosphatidylglycerol (dioctadecanoyl, n-C18:0) [cytosol] => ADP [cytosol] + H+ [cytosol] + Phosphate [cytosol] + Phosphatidylglycerol (dioctadecanoyl, n-C18:0) [periplasm] | several | - | EDP12547_1 or EDP19079_1 or EDP19191_1 | -
Phosphatidylglycerol transport via ABC system (n-C18:1, periplasm) | ATP [cytosol] + H2O [cytosol] + Phosphatidylglycerol (dioctadec-11-enoyl, n-C18:1) [cytosol] => ADP [cytosol] + H+ [cytosol] + Phosphate [cytosol] + Phosphatidylglycerol (dioctadec-11-enoyl, n-C18:1) [periplasm] | several | - | EDP12547_1 or EDP19079_1 or EDP19191_1 | -
Phosphatidylglycerophosphate transport via ABC system (n-C12:0, periplasm) | ATP [cytosol] + H2O [cytosol] + Phosphatidylglycerophosphate (didodecanoyl, n-C12:0) [cytosol] => ADP [cytosol] + H+ [cytosol] + Phosphate [cytosol] + Phosphatidylglycerophosphate (didodecanoyl, n-C12:0) [periplasm] | several | - | EDP12547_1 or EDP14677_1 or EDP19079_1 or EDP19191_1 | -
Phosphatidylglycerophosphate transport via ABC system (n-C14:0, periplasm) | ATP [cytosol] + H2O [cytosol] + Phosphatidylglycerophosphate (ditetradecanoyl, n-C14:0) [cytosol] => ADP [cytosol] + H+ [cytosol] + Phosphate [cytosol] + Phosphatidylglycerophosphate (ditetradecanoyl, n-C14:0) [periplasm] | several | - | EDP12547_1 or EDP19079_1 or EDP19191_1 | -
Phosphatidylglycerophosphate transport via ABC system (n-C14:1, periplasm) | ATP [cytosol] + H2O [cytosol] + Phosphatidylglycerophosphate (ditetradec-7-enoyl, n-C14:1) [cytosol] => ADP [cytosol] + H+ [cytosol] + Phosphate [cytosol] + Phosphatidylglycerophosphate (ditetradec-7-enoyl, n-C14:1) [periplasm] | several | - | EDP12547_1 or EDP19079_1 or EDP19191_1 | -
Phosphatidylglycerophosphate transport via ABC system (n-C16:0, periplasm) | ATP [cytosol] + H2O [cytosol] + Phosphatidylglycerophosphate (dihexadecanoyl, n-C16:0) [cytosol] => ADP [cytosol] + H+ [cytosol] + Phosphate [cytosol] + Phosphatidylglycerophosphate (dihexadecanoyl, n-C16:0) [periplasm] | several | - | EDP12547_1 or EDP14677_1 or EDP19079_1 or EDP19191_1 | -
Phosphatidylglycerophosphate transport via ABC system (n-C16:1, periplasm) | ATP [cytosol] + H2O [cytosol] + Phosphatidylglycerophosphate (dihexadec-9-enoyl, n-C16:1) [cytosol] => ADP [cytosol] + H+ [cytosol] + Phosphate [cytosol] + Phosphatidylglycerophosphate (dihexadec-9-enoyl, n-C16:1) [periplasm] | several | - | EDP12547_1 or EDP14677_1 or EDP19079_1 or EDP19191_1 | -
Phosphatidylglycerophosphate transport via ABC system (n-C18:0, periplasm) | ATP [cytosol] + H2O [cytosol] + Phosphatidylglycerophosphate (dioctadecanoyl, n-C18:0) [cytosol] => ADP [cytosol] + H+ [cytosol] + Phosphate [cytosol] + Phosphatidylglycerophosphate (dioctadecanoyl, n-C18:0) [periplasm] | several | - | EDP12547_1 or EDP14677_1 or EDP19079_1 or EDP19191_1 | -
Phosphatidylglycerophosphate transport via ABC system (n-C18:1, periplasm) | ATP [cytosol] + H2O [cytosol] + Phosphatidylglycerophosphate (dioctadec-11-enoyl, n-C18:1) [cytosol] => ADP [cytosol] + H+ [cytosol] + Phosphate [cytosol] + Phosphatidylglycerophosphate (dioctadec-11-enoyl, n-C18:1) [periplasm] | several | - | EDP12547_1 or EDP14677_1 or EDP19079_1 or EDP19191_1 | -
Protoheme transport via ABC system (periplasm) | ATP [cytosol] + H2O [cytosol] + Protoheme [cytosol] => ADP [cytosol] + H+ [cytosol] + Phosphate [cytosol] + Protoheme [periplasm] | several | 3.6.3.41 | - | -
Inorganic diphosphatase (one proton translocation) (periplasm) | H2O [cytosol] + Diphosphate [cytosol] => 2 Phosphate [cytosol] + H+ [periplasm] | several | 3.6.1.1 | EDP13582_1 | -
Na+/Propionate symporter (periplasm) | Sodium [periplasm] + Propionate (n-C3:0) [periplasm] => Sodium [cytosol] + Propionate (n-C3:0) [cytosol] | several | - | EDP14400_1 | -
Na+/Proline-L symporter (periplasm) | Sodium [periplasm] + L-Proline [periplasm] => Sodium [cytosol] + L-Proline [cytosol] | several | - | EDP14400_1 | -
Psicoselysine transport via proton symport (periplasm) | H+ [periplasm] + Psicoselysine [periplasm] => H+ [cytosol] + Psicoselysine [cytosol] | several | - | EDP18965_1 | -
Putrescine transport via ABC system (periplasm) | ATP [cytosol] + H2O [cytosol] + Putrescine [periplasm] => ADP [cytosol] + H+ [cytosol] + Phosphate [cytosol] + Putrescine [cytosol] | several | 3.6.3.31 | EDP17900_1 or (EDP17199_1 and EDP18061_1 and EDP18062_1 and EDP18536_1) or (EDP17900_1 and EDP18061_1 and EDP18062_1 and EDP18063_1) | -
D-ribose transport via ABC system (periplasm) | ATP [cytosol] + H2O [cytosol] + D-Ribose [periplasm] => ADP [cytosol] + H+ [cytosol] + Phosphate [cytosol] + D-Ribose [cytosol] | several | 3.6.3.17 | EDP18617_1 or (EDP12776_1 and EDP16906_1 and EDP17429_1) or (EDP14229_1 and EDP14230_1 and EDP14231_1) or (EDP14230_1 and EDP14231_1 and EDP14800_1) or (EDP13026_1 and EDP14228_1 and EDP14229_1 and EDP14231_1) or (EDP13290_1 and EDP13291_1 and EDP13292_1 and EDP19112_1) or (EDP13290_1 and EDP13291_1 and EDP17564_1 and EDP19112_1) or (EDP14228_1 and EDP14229_1 and EDP14230_1 and EDP14231_1) | -
Salmochelin S4 transport via ABC system periplasm | ATP [cytosol] + H2O [cytosol] + Salmochelin-S4 [cytosol] => ADP [cytosol] + H+ [cytosol] + Phosphate [cytosol] + Salmochelin-S4 [periplasm] | several | - | EDP18604_1 | -
Sucrose transport via PEP:Pyr  (periplasm) | Phosphoenolpyruvate [cytosol] + Sucrose [periplasm] => Pyruvate [cytosol] + Sucrose 6-phosphate [cytosol] | several | - | EDP13822_1 | -
D Tartrate facilitated transport periplasm | D-tartrate [periplasm] <=> D-tartrate [cytosol] | several | - | - | -
D-tartrate transport via proton symport (3 H) (periplasm) | 3 H+ [periplasm] + D-tartrate [periplasm] => 3 H+ [cytosol] + D-tartrate [cytosol] | several | - | EDP19408_1 | -
L-threonine transport via ABC system (periplasm) | ATP [cytosol] + H2O [cytosol] + L-Threonine [periplasm] => ADP [cytosol] + H+ [cytosol] + Phosphate [cytosol] + L-Threonine [cytosol] | several | - | (EDP12939_1 and EDP13002_1 and EDP15845_1 and EDP15846_1 and EDP17152_1) or (EDP12941_1 and EDP12998_1 and EDP12999_1 and EDP13001_1 and EDP15848_1) | -
UHBZ1t LPAREN pp RPAREN | H+ [periplasm] + 4-Hydroxybenzoate [periplasm] <=> 4-Hydroxybenzoate [cytosol] + H+ [cytosol] | several | - | - | -
Uracil transport in via proton symport (periplasm) | H+ [periplasm] + Uracil [periplasm] => H+ [cytosol] + Uracil [cytosol] | several | - | EDP19543_1 | -
Uridine transport in via proton symport (periplasm) | H+ [periplasm] + Uridine [periplasm] <=> H+ [cytosol] + Uridine [cytosol] | several | - | - | -
L-valine transport via ABC system (periplasm) | ATP [cytosol] + H2O [cytosol] + L-Valine [periplasm] => ADP [cytosol] + H+ [cytosol] + Phosphate [cytosol] + L-Valine [cytosol] | several | - | (EDP12939_1 and EDP12942_1 and EDP12943_1 and EDP12999_1 and EDP13000_1) or (EDP12939_1 and EDP13002_1 and EDP15845_1 and EDP15846_1 and EDP17152_1) or (EDP12941_1 and EDP12998_1 and EDP12999_1 and EDP13001_1 and EDP15848_1) | -
D-xylose transport via ABC system (periplasm) | ATP [cytosol] + H2O [cytosol] + D-Xylose [periplasm] => ADP [cytosol] + H+ [cytosol] + Phosphate [cytosol] + D-Xylose [cytosol] | several | - | (EDP14225_1 and EDP19366_1 and EDP19372_1) or (EDP19366_1 and EDP19367_1 and EDP19372_1) | -
L-cysteine uptake via ABC system (periplasm) | ATP [cytosol] + H2O [cytosol] + L-Cysteine [periplasm] => ADP [cytosol] + L-Cysteine [cytosol] + H+ [cytosol] + Phosphate [cytosol] | several | 3.6.3.21 | EDP13157_1 and EDP13159_1 and EDP18016_1 | -
L-cysteine export via facilitated transport | L-Cysteine [cytosol] => L-Cysteine [periplasm] | several | - | EDP12850_1 or EDP19512_1 | -
Formate transport via proton symport (uptake only, periplasm) | Formate [periplasm] + H+ [periplasm] => Formate [cytosol] + H+ [cytosol] | several | - | EDP12866_1 | -
Formate transport via diffusion (cytoplasm to periplasm) | Formate [cytosol] => Formate [periplasm] | several | - | EDP12866_1 | -
Oxalate:Formate antiporter (periplasm) | Formate [cytosol] + Oxalate [periplasm] <=> Oxalate [cytosol] + Formate [periplasm] | several | - | EDP14294_1 | -
Glutathione export via ABC system (cytoplasm to periplasm) | ATP [cytosol] + Reduced glutathione [cytosol] + H2O [cytosol] => ADP [cytosol] + H+ [cytosol] + Phosphate [cytosol] + Reduced glutathione [periplasm] | several | - | - | -
Reduced glutathione via ABC system (periplasm) | ATP [cytosol] + H2O [cytosol] + Reduced glutathione [periplasm] => ADP [cytosol] + Reduced glutathione [cytosol] + H+ [cytosol] + Phosphate [cytosol] | several | - | EDP12690_1 and EDP12691_1 and EDP12692_1 and EDP13335_1 | -
Spermidine transport via ABC system (periplasm) | ATP [cytosol] + H2O [cytosol] + Spermidine [periplasm] => ADP [cytosol] + H+ [cytosol] + Phosphate [cytosol] + Spermidine [cytosol] | several | 3.6.3.31 | EDP17900_1 and EDP18061_1 and EDP18062_1 and EDP18063_1 | -
Spermidine transport out via proton antiport (periplasm) | Spermidine [cytosol] + H+ [periplasm] => H+ [cytosol] + Spermidine [periplasm] | several | - | - | -

Genes: EDP14373_1, EDP15893_1, EDP18213_1, EDP13515_1, EDP16600_1, EDP18488_1, EDP12941_1, EDP12998_1, EDP12999_1, EDP13001_1, EDP15848_1, EDP12441_1, EDP13336_1, EDP14449_1, EDP14450_1, EDP18527_1, EDP13335_1, EDP19294_1, EDP14421_1, EDP14423_1, EDP18712_1, EDP18767_1, EDP18844_1, EDP18708_1, EDP19298_1, EDP13304_1, EDP14998_1, EDP17418_1, EDP16833_1, EDP18691_1, EDP19533_1, EDP19408_1, EDP12703_1, EDP15064_1, EDP15114_1, EDP15570_1, EDP12516_1, EDP15568_1, EDP17894_1, EDP13434_1, EDP13435_1, EDP13436_1, EDP13157_1, EDP13159_1, EDP18016_1, EDP12850_1, EDP19512_1, EDP17659_1, EDP12717_1, EDP19546_1, EDP18604_1, EDP12866_1, EDP14230_1, EDP14231_1, EDP14800_1, EDP16803_1, EDP16804_1, EDP16805_1, EDP18396_1, EDP17235_1, EDP13026_1, EDP14228_1, EDP14229_1, EDP15980_1, EDP13299_1, EDP14523_1, EDP19155_1, EDP12690_1, EDP12691_1, EDP12692_1, EDP12939_1, EDP12942_1, EDP12943_1, EDP13000_1, EDP13002_1, EDP15845_1, EDP15846_1, EDP17152_1, EDP19099_1, EDP19100_1, EDP19098_1, EDP14294_1, EDP12547_1, EDP19079_1, EDP19191_1, EDP14677_1, EDP13582_1, EDP14400_1, EDP18965_1, EDP17900_1, EDP17199_1, EDP18061_1, EDP18062_1, EDP18536_1, EDP18063_1, EDP18617_1, EDP12776_1, EDP16906_1, EDP17429_1, EDP13290_1, EDP13291_1, EDP13292_1, EDP19112_1, EDP17564_1, EDP13822_1, EDP19543_1, EDP14225_1, EDP19366_1, EDP19372_1, EDP19367_1

Subsystem: Transport, Inner Membrane